Cardiolipin Biosynthesis CL(18:1(9Z)/18:2(9Z,11Z)/18:2(9Z,12Z)/16:1(9Z)) (SMP0292196, PW297821)

Organism: Mus musculus
Category: Metabolite Pathway / Metabolic
Propagated by homology from PW216448

Description:
Cardiolipin (CL) is an important component of the inner mitochondrial membrane where it constitutes about 20% of the total lipid composition. It is essential for the optimal function of numerous enzymes that are involved in mitochondrial energy metabolism (Wikipedia). Cardiolipin biosynthesis occurs mainly in the mitochondria, but there also exists an alternative synthesis route for CDP-diacylglycerol that takes place in the endoplasmic reticulum. This second route may supplement this pathway. All membrane-localized enzymes are coloured dark green in the image. First, dihydroxyacetone phosphate (or glycerone phosphate) from glycolysis is used by the cytosolic enzyme glycerol-3-phosphate dehydrogenase [NAD(+)] to synthesize sn-glycerol 3-phosphate. Second, the mitochondrial outer membrane enzyme glycerol-3-phosphate acyltransferase esterifies an acyl-group to the sn-1 position of sn-glycerol 3-phosphate to form 1-acyl-sn-glycerol 3-phosphate (lysophosphatidic acid or LPA). Third, the enzyme 1-acyl-sn-glycerol-3-phosphate acyltransferase converts LPA into phosphatidic acid (PA or 1,2-diacyl-sn-glycerol 3-phosphate) by esterifying an acyl-group to the sn-2 position of the glycerol backbone. PA is then transferred to the inner mitochondrial membrane to continue cardiolipin synthesis. Fourth, magnesium-dependent phosphatidate cytidylyltransferase catalyzes the conversion of PA into CDP-diacylglycerol. Fifth, CDP-diacylglycerol--glycerol-3-phosphate 3-phosphatidyltransferase synthesizes phosphatidylglycerophosphate (PGP). Sixth, phosphatidylglycerophosphatase and protein-tyrosine phosphatase dephosphorylates PGP to form phosphatidylglycerol (PG). Last, cardiolipin synthase catalyzes the synthesis of cardiolipin by transferring a phosphatidyl group from a second CDP-diacylglycerol to PG. It requires a divalent metal cation cofactor.

Reactions among these elements:
1. Dihydroxyacetone phosphate + NADH => Glycerol 3-phosphate + NAD; catalyst: Glycerol-3-phosphate dehydrogenase [NAD(+)], cytoplasmic (Gpd1)
2. Oleoyl-CoA + Glycerol 3-phosphate => Coenzyme A + LysoPA(18:1(9Z)/0:0); catalyst: Glycerol-3-phosphate acyltransferase (Gpam), glycerol-3-phosphate acyltransferase

Proteins:
Glycerol-3-phosphate dehydrogenase [NAD(+)], cytoplasmic (Gpd1, P13707); Glycerol-3-phosphate dehydrogenase [NAD(+)], cytoplasmic (Gpd1, Q5DTS5); 1-Acyl-sn-glycerol-3-phosphate acyltransferase epsilon (Agpat5, Q9D1E8); 1-acyl-sn-glycerol-3-phosphate acyltransferase epsilon (Agpat5, Q8CGN6); Phosphatidate cytidylyltransferase 2 (Cds2, Q99L43); Phosphatidate cytidylyltransferase 2 (Cds2, Q6NSU1); CDP-diacylglycerol--glycerol-3-phosphate 3-phosphatidyltransferase, mitochondrial (Pgs1, Q8BHF7); CDP-diacylglycerol--glycerol-3-phosphate 3-phosphatidyltransferase, mitochondrial (Pgs1, Q8R4R7); Phosphatidylglycerophosphatase and protein-tyrosine phosphatase 1 (Ptpmt1, Q66GT5); Phosphatidylglycerophosphatase and protein-tyrosine phosphatase 1 (Ptpmt1, Q9D622); Glycerol-3-phosphate acyltransferase; Cardiolipin synthase

Genes in the diagram:
Gpam, Crls1

Metabolites:
(9Z,11Z)-Octadecadienoyl-CoA; CDP-DG(18:2(9Z,12Z)/16:1(9Z)); Coenzyme A; Cytidine monophosphate; Cytidine triphosphate; Dihydroxyacetone phosphate; Glycerol 3-phosphate; Hydrogen Ion; LysoPA(18:1(9Z)/0:0); NAD; NADH; Oleoyl-CoA; PG(16:0/16:0); Phosphate; Pyrophosphate; Water

References:
PMID 3027100, PMID 3755721, PMID 3015943, PMID 1721057, PMID 16682971, PMID 16141072